# Cardiolipin Biosynthesis CL(18:1(9Z)/22:6(4Z,7Z,10Z,13Z,16Z,19Z)/18:4(6Z,9Z,12Z,15Z)/20:3(11Z,14Z,17Z)) (SMP0216326)

Organism: Homo sapiens
Category: Metabolite Pathway / Metabolic

## Reactions among these elements
1. Dihydroxyacetone phosphate + NADH => Glycerol 3-phosphate + NAD; enzyme: Glycerol-3-phosphate dehydrogenase [NAD(+)], cytoplasmic (GPD1)
2. Oleoyl-CoA + Glycerol 3-phosphate => Coenzyme A + LysoPA(18:1(9Z)/0:0); enzyme: Glycerol-3-phosphate acyltransferase (GPAM), glycerol-3-phosphate acyltransferase
3. LysoPA(18:1(9Z)/0:0) + Docosahexaenoyl-CoA => PA(18:1(9Z)/22:6(4Z,7Z,10Z,13Z,16Z,19Z)) + Coenzyme A; enzyme: 1-Acyl-sn-glycerol-3-phosphate acyltransferase epsilon (AGPAT5)
4. Cytidine triphosphate + PA(18:1(9Z)/22:6(4Z,7Z,10Z,13Z,16Z,19Z)) => Pyrophosphate + CDP-DG(18:1(9Z)/22:6(4Z,7Z,10Z,13Z,16Z,19Z)); enzyme: Phosphatidate cytidylyltransferase 2 (CDS2)
5. CDP-DG(18:1(9Z)/22:6(4Z,7Z,10Z,13Z,16Z,19Z)) + Glycerol 3-phosphate => PGP(18:1(9Z)/22:6(4Z,7Z,10Z,13Z,16Z,19Z)) + Cytidine monophosphate; enzyme: CDP-diacylglycerol--glycerol-3-phosphate 3-phosphatidyltransferase, mitochondrial (PGS1)

## Proteins
Glycerol-3-phosphate dehydrogenase [NAD(+)], cytoplasmic (GPD1, P21695); 1-Acyl-sn-glycerol-3-phosphate acyltransferase epsilon (AGPAT5, Q9NUQ2); Phosphatidate cytidylyltransferase 2 (CDS2, O95674); CDP-diacylglycerol--glycerol-3-phosphate 3-phosphatidyltransferase, mitochondrial (PGS1, Q32NB8); Phosphatidylglycerophosphatase and protein-tyrosine phosphatase 1 (PTPMT1, Q8WUK0); Cardiolipin synthase (CRLS1, Q9UJA2); Glycerol-3-phosphate acyltransferase

## Genes in the diagram
GPAM

## Metabolites
CDP-DG(18:1(9Z)/22:6(4Z,7Z,10Z,13Z,16Z,19Z)); Coenzyme A; Cytidine monophosphate; Cytidine triphosphate; Dihydroxyacetone phosphate; Docosahexaenoyl-CoA; Glycerol 3-phosphate; Hydrogen Ion; LysoPA(18:1(9Z)/0:0); NAD; NADH; Oleoyl-CoA; PA(18:1(9Z)/22:6(4Z,7Z,10Z,13Z,16Z,19Z)); PG(16:0/16:0); PGP(18:1(9Z)/22:6(4Z,7Z,10Z,13Z,16Z,19Z)); Phosphate; Pyrophosphate; Water

## Summary
Cardiolipin (CL) is an important component of the inner mitochondrial membrane where it constitutes about 20% of the total lipid composition. It is essential for the optimal function of numerous enzymes that are involved in mitochondrial energy metabolism (Wikipedia). Cardiolipin biosynthesis occurs mainly in the mitochondria, but there also exists an alternative synthesis route for CDP-diacylglycerol that takes place in the endoplasmic reticulum. This second route may supplement this pathway. All membrane-localized enzymes are coloured dark green in the image. First, dihydroxyacetone phosphate (or glycerone phosphate) from glycolysis is used by the cytosolic enzyme glycerol-3-phosphate dehydrogenase [NAD(+)] to synthesize sn-glycerol 3-phosphate. Second, the mitochondrial outer membrane enzyme glycerol-3-phosphate acyltransferase esterifies an acyl-group to the sn-1 position of sn-glycerol 3-phosphate to form 1-acyl-sn-glycerol 3-phosphate (lysophosphatidic acid or LPA). Third, the enzyme 1-acyl-sn-glycerol-3-phosphate acyltransferase converts LPA into phosphatidic acid (PA or 1,2-diacyl-sn-glycerol 3-phosphate) by esterifying an acyl-group to the sn-2 position of the glycerol backbone. PA is then transferred to the inner mitochondrial membrane to continue cardiolipin synthesis. Fourth, magnesium-dependent phosphatidate cytidylyltransferase catalyzes the conversion of PA into CDP-diacylglycerol. Fifth, CDP-diacylglycerol--glycerol-3-phosphate 3-phosphatidyltransferase synthesizes phosphatidylglycerophosphate (PGP). Sixth, phosphatidylglycerophosphatase and protein-tyrosine phosphatase dephosphorylates PGP to form phosphatidylglycerol (PG). Last, cardiolipin synthase catalyzes the synthesis of cardiolipin by transferring a phosphatidyl group from a second CDP-diacylglycerol to PG. It requires a divalent metal cation cofactor.

## References
PMID 16678169, PMID 21173190, PMID 22409430, PMID 18238778, PMID 16460752, PMID 24549054, PMID 7772607, PMID 14702039, PMID 17974005